A KEGG organism pathway
Organism: Rickettsia prowazekii Madrid E (Prokaryotes > Bacteria > Alphaproteobacteria > Rickettsia)
The steps and any description are KEGG's general ones. This genome's genes are matched to them by orthology.

[Reactions]
- Phenol => 4-Hydroxybenzoate. 4-Hydroxybenzoate <=> Phenol + CO2 (R01238, EC 4.1.1.61). Catalysed by flavin prenyltransferase: RP541.

This pathway is Degradation of aromatic compounds - Rickettsia prowazekii Madrid E.
KEGG pathway rpr01220
Class: Pathway map
